Organism: Bos taurus
Category: Metabolite Pathway / Metabolic
Propagated by homology from SMP0034001

Steps:
1. NADH + Dihydroxyacetone phosphate + Hydrogen Ion => NAD + Glycerol 3-phosphate; enzyme: Glycerol-3-phosphate dehydrogenase [NAD(+)], cytoplasmic (GPD1)
2. Eicosanoyl-CoA + Glycerol 3-phosphate => Coenzyme A + LPA(20:0/0:0); enzyme: Dihydroxyacetone phosphate acyltransferase (GNPAT)
3. Transport: LPA(20:0/0:0) [Mitochondrial Outer Membrane] => LPA(20:0/0:0) [Endoplasmic Reticulum Membrane]
4. Anteisoheptadecanoyl-CoA + LPA(20:0/0:0) => Coenzyme A + PA(20:0/a-17:0); enzyme: 1-acyl-sn-glycerol-3-phosphate acyltransferase alpha (AGPAT1)
5. Water + PA(20:0/a-17:0) => DG(20:0/a-17:0/0:0) + Phosphate; enzyme: Lipin 1 (LPIN1)
6. Isotridecanoyl-CoA + DG(20:0/a-17:0/0:0) => Coenzyme A + TG(20:0/a-17:0/i-13:0); enzyme: Diacylglycerol O-acyltransferase 1 (DGAT1)

Linked pathways:
Glycolysis via Dihydroxyacetone phosphate

Proteins:
Glycerol-3-phosphate dehydrogenase [NAD(+)], cytoplasmic (GPD1, Q5EA88); Dihydroxyacetone phosphate acyltransferase (GNPAT, A4IF87); Lipin 1 (LPIN1, E1BPE8); Diacylglycerol O-acyltransferase 1 (DGAT1, Q8MK44); 1-acyl-sn-glycerol-3-phosphate acyltransferase alpha (AGPAT1, Q95JH2)

Metabolites:
Anteisoheptadecanoyl-CoA; Coenzyme A; DG(20:0/a-17:0/0:0); Dihydroxyacetone phosphate; Eicosanoyl-CoA; Glycerol 3-phosphate; Hydrogen Ion; Isotridecanoyl-CoA; LPA(20:0/0:0); NAD; NADH; PA(20:0/a-17:0); Phosphate; TG(20:0/a-17:0/i-13:0); Water

Summary:
A triglyceride (TG, triacylglycerol, TAG, or triacylglyceride) is an ester derived from glycerol and three fatty acids. Triglycerides are the main constituents of body fat in humans and other animals, as well as vegetable fat. They are also present in the blood to enable the bidirectional transference of adipose fat and blood glucose from the liver, and are a major component of human skin oils (Wikipedia). De novo biosynthesis of triglycerides is also known as the phosphatidic acid pathway, and it is mainly associated with the liver and adipose tissue. All membrane-localized enzymes are coloured dark green in the image. First, dihydroxyacetone phosphate (or glycerone phosphate) from glycolysis is used by the cytosolic enzyme glycerol-3-phosphate dehydrogenase [NAD(+)] to synthesize sn-glycerol 3-phosphate. Second, the mitochondrial outer membrane enzyme glycerol-3-phosphate acyltransferase esterifies an acyl-group to the sn-1 position of sn-glycerol 3-phosphate to form 1-acyl-sn-glycerol 3-phosphate (lysophosphatidic acid or LPA). The next three steps are localized to the endoplasmic reticulum membrane. The enzyme 1-acyl-sn-glycerol-3-phosphate acyltransferase converts LPA into phosphatidic acid (1,2-diacyl-sn-glycerol 3-phosphate) by esterifying an acyl-group to the sn-2 position of the glycerol backbone. Next, magnesium-dependent phosphatidate phosphatase catalyzes the conversion of phosphatidic acid into diacylglycerol. Last, the enzyme diacylglycerol O-acyltransferase synthesizes triacylglycerol from diacylglycerol and a fatty acyl-CoA.

References:
PMID 8944226, PMID 16305752, PMID 11860120, PMID 19393038, PMID 11827942, PMID 12077321

Pathway: De Novo Triacylglycerol Biosynthesis TG(20:0/a-17:0/i-13:0) (SMP0109319, PW110362)